A KEGG organism pathway
Organism: Actinoplanes sichuanensis (Prokaryotes > Bacteria > Actinomycetota > Actinoplanes)
Projected from a reference pathway through KEGG orthologs, so not all of it need apply to this organism.

## Reaction sequence 1
Step 1: ADP => dADP. dADP + Thioredoxin disulfide + H2O <=> Thioredoxin + ADP (R02017, EC 1.17.4.1). Catalysed by ribonucleoside-diphosphate reductase alpha chain: Q0Z83_053190, Q0Z83_101120; ribonucleoside-diphosphate reductase beta chain: Q0Z83_053180.
Step 2: dADP <=> dATP. ATP + dADP <=> ADP + dATP (R01137, EC 2.7.4.6). Catalysed by nucleoside-diphosphate kinase: ndk (Q0Z83_076420).
Step 3: New starting compound: GDP => dGDP. dGDP + Thioredoxin disulfide + H2O <=> GDP + Thioredoxin (R02019, EC 1.17.4.1). Catalysed by ribonucleoside-diphosphate reductase alpha chain: Q0Z83_053190, Q0Z83_101120; ribonucleoside-diphosphate reductase beta chain: Q0Z83_053180.
Step 4: dGDP <=> dGTP. ATP + dGDP <=> ADP + dGTP (R01857, EC 2.7.4.6). Catalysed by nucleoside-diphosphate kinase: ndk.
Step 5: New starting compound: CDP => dCDP. dCDP + Thioredoxin disulfide + H2O <=> Thioredoxin + CDP (R02024, EC 1.17.4.1). Catalysed by ribonucleoside-diphosphate reductase alpha chain: Q0Z83_053190, Q0Z83_101120; ribonucleoside-diphosphate reductase beta chain: Q0Z83_053180.
Step 6: dCDP <=> dCTP. ATP + dCDP <=> ADP + dCTP (R02326, EC 2.7.4.6). Catalysed by nucleoside-diphosphate kinase: ndk.
Step 7: New starting compound: UDP <=> dUDP. dUDP + Thioredoxin disulfide + H2O <=> Thioredoxin + UDP (R02018, EC 1.17.4.1). Catalysed by ribonucleoside-diphosphate reductase alpha chain: Q0Z83_053190, Q0Z83_101120; ribonucleoside-diphosphate reductase beta chain: Q0Z83_053180.
Step 8: dUDP <=> dUTP. ATP + dUDP <=> ADP + dUTP (R02331, EC 2.7.4.6). Catalysed by nucleoside-diphosphate kinase: ndk.

## Reaction sequence 2
Step 1: IMP => Xanthosine 5'-phosphate. IMP + NAD+ + H2O <=> Xanthosine 5'-phosphate + NADH + H+ (R01130, EC 1.1.1.205). Catalysed by IMP dehydrogenase: Q0Z83_081080, guaB (Q0Z83_081090).
Step 2: Xanthosine 5'-phosphate => GMP. ATP + Xanthosine 5'-phosphate + Ammonia <=> AMP + Diphosphate + GMP (R01230, EC 6.3.5.2). Catalysed by GMP synthase (glutamine-hydrolysing): guaA (Q0Z83_081030). Alternatively: ATP + Xanthosine 5'-phosphate + L-Glutamine + H2O <=> AMP + Diphosphate + GMP + L-Glutamate (R01231, EC 6.3.5.2). Catalysed by GMP synthase (glutamine-hydrolysing): guaA.
Step 3: GMP <=> GDP. ATP + GMP <=> ADP + GDP (R00332, EC 2.7.4.8). Catalysed by guanylate kinase: gmk (Q0Z83_107860).
Step 4: GDP <=> GTP. ATP + GDP <=> ADP + GTP (R00330, EC 2.7.4.6). Catalysed by nucleoside-diphosphate kinase: ndk.

## Reaction sequence 3
Step 1: UMP <=> UDP. ATP + UMP <=> ADP + UDP (R00158, EC 2.7.4.22). Catalysed by uridylate kinase: pyrH (Q0Z83_100040).
Step 2: UDP <=> UTP. ATP + UDP <=> ADP + UTP (R00156, EC 2.7.4.6). Catalysed by nucleoside-diphosphate kinase: ndk.
Step 3: UTP => CTP. ATP + UTP + Ammonia <=> ADP + Orthophosphate + CTP (R00571, EC 6.3.4.2). Catalysed by CTP synthase: Q0Z83_109100. Alternatively: ATP + UTP + L-Glutamine + H2O <=> ADP + Orthophosphate + CTP + L-Glutamate (R00573, EC 6.3.4.2). Catalysed by CTP synthase: Q0Z83_109100.
Step 4: CTP <=> CDP. ATP + CDP <=> ADP + CTP (R00570, EC 2.7.4.6). Catalysed by nucleoside-diphosphate kinase: ndk.

## Reaction sequence 4
Step 1: IMP => N6-(1,2-Dicarboxyethyl)-AMP. GTP + IMP + L-Aspartate <=> GDP + Orthophosphate + N6-(1,2-Dicarboxyethyl)-AMP (R01135, EC 6.3.4.4). Catalysed by adenylosuccinate synthase: Q0Z83_086950, Q0Z83_105110.
Step 2: N6-(1,2-Dicarboxyethyl)-AMP => AMP. N6-(1,2-Dicarboxyethyl)-AMP <=> Fumarate + AMP (R01083, EC 4.3.2.2). Catalysed by adenylosuccinate lyase: purB (Q0Z83_086870).
Step 3: AMP <=> ADP. ATP + AMP <=> 2 ADP (R00127, EC 2.7.4.3). Catalysed by adenylate kinase: Q0Z83_081750, Q0Z83_108800.
Step 4: ADP <=> ATP. ATP + NDP <=> ADP + Nucleoside triphosphate (R00331, EC 2.7.4.6). Catalysed by nucleoside-diphosphate kinase: ndk.

## Reaction sequence 5 (genes listed for only part of it)
Step 1: UDP <=> dUDP. Reaction R02018 (Q0Z83_053190, Q0Z83_101120, Q0Z83_053180), as in step 7 of reaction sequence 1.
Step 2: dUDP <=> dUTP. Reaction R02331 (ndk), as in step 8 of reaction sequence 1.
Step 3: dUTP => dUMP. Reaction R02100. No gene is listed for this step.
Step 4: dUMP => dTMP. dUMP + 5,10-Methylenetetrahydrofolate <=> Dihydrofolate + dTMP (R02101, EC 2.1.1.45). Catalysed by thymidylate synthase: Q0Z83_101820.
Step 5: dTMP => dTDP. ATP + dTMP <=> ADP + dTDP (R02094, EC 2.7.4.9). Catalysed by dTMP kinase: tmk (Q0Z83_077430), Q0Z83_084820, Q0Z83_111590, Q0Z83_111600.
Step 6: dTDP <=> dTTP. ATP + dTDP <=> ADP + dTTP (R02093, EC 2.7.4.6). Catalysed by nucleoside-diphosphate kinase: ndk.

## Reaction sequence 6 (genes listed for only part of it)
Step 1: AMP => IMP. Reaction R00181. No gene is listed for this step.
Step 2: IMP => Inosine. IMP + H2O <=> Inosine + Orthophosphate (R01126, EC 3.1.3.5). Catalysed by 5'-nucleotidase: Q0Z83_080880; 5'-nucleotidase: Q0Z83_070290; 5'/3'-nucleotidase: Q0Z83_074700.
Step 3: From the substrate of step 1: AMP => Adenosine. AMP + H2O <=> Adenosine + Orthophosphate (R00183, EC 3.1.3.5). Catalysed by 5'-nucleotidase: Q0Z83_080880; 5'-nucleotidase: Q0Z83_070290; 5'/3'-nucleotidase: Q0Z83_074700.
Step 4: Adenosine => Inosine. Adenosine + H2O <=> Inosine + Ammonia (R01560, EC 3.5.4.4). Catalysed by adenosine deaminase: Q0Z83_095090.
Step 5: Inosine <=> Hypoxanthine. Inosine + Orthophosphate <=> Hypoxanthine + alpha-D-Ribose 1-phosphate (R01863, EC 2.4.2.1). Catalysed by purine-nucleoside phosphorylase: deoD (Q0Z83_091060).
Step 6: Hypoxanthine => Xanthine. Reaction R01768 or R01769. No gene is listed for this step.
Step 7: Xanthine => Urate. Reaction R02103 or R02107. No gene is listed for this step.

## Reaction sequence 7 (genes listed for only part of it)
Step 1: GMP => Guanosine. GMP + H2O <=> Guanosine + Orthophosphate (R01227, EC 3.1.3.5). Catalysed by 5'-nucleotidase: Q0Z83_080880; 5'-nucleotidase: Q0Z83_070290; 5'/3'-nucleotidase: Q0Z83_074700.
Step 2: Guanosine <=> Guanine. Guanosine + Orthophosphate <=> Guanine + alpha-D-Ribose 1-phosphate (R02147, EC 2.4.2.1). Catalysed by purine-nucleoside phosphorylase: deoD.
Step 3: Guanine => Xanthine. Reaction R01676. No gene is listed for this step.
Step 4: Xanthine => Urate. Reaction R02103 or R02107. No gene is listed for this step.

## Further reactions
  Adenine <=> AMP. AMP + Diphosphate <=> Adenine + 5-Phospho-alpha-D-ribose 1-diphosphate (R00190, EC 2.4.2.7). Catalysed by adenine phosphoribosyltransferase: Q0Z83_087490, Q0Z83_107150.
  Hypoxanthine => IMP. IMP + Diphosphate <=> Hypoxanthine + 5-Phospho-alpha-D-ribose 1-diphosphate (R01132, EC 2.4.2.8). Catalysed by hypoxanthine phosphoribosyltransferase: hpt (Q0Z83_091590).
  dGTP => Deoxyguanosine. dGTP + H2O <=> Deoxyguanosine + Triphosphate (R01856, EC 3.1.5.1). Catalysed by dGTPase: Q0Z83_075380, dgt (Q0Z83_102260).
  dGMP => Deoxyguanosine. dGMP + H2O <=> Deoxyguanosine + Orthophosphate (R01968, EC 3.1.3.5). Catalysed by 5'-nucleotidase: Q0Z83_080880; 5'-nucleotidase: Q0Z83_070290; 5'/3'-nucleotidase: Q0Z83_074700.
  Deoxyguanosine <=> Guanine. Deoxyguanosine + Orthophosphate <=> Guanine + 2-Deoxy-D-ribose 1-phosphate (R01969, EC 2.4.2.1). Catalysed by purine-nucleoside phosphorylase: deoD.
  Guanine => GMP. GMP + Diphosphate <=> Guanine + 5-Phospho-alpha-D-ribose 1-diphosphate (R01229, EC 2.4.2.8). Catalysed by hypoxanthine phosphoribosyltransferase: hpt.
  dGMP <=> dGDP. ATP + dGMP <=> ADP + dGDP (R02090, EC 2.7.4.8). Catalysed by guanylate kinase: gmk.
  Uracil => UMP. UMP + Diphosphate <=> Uracil + 5-Phospho-alpha-D-ribose 1-diphosphate (R00966, EC 2.4.2.9). Catalysed by uracil phosphoribosyltransferase: upp (Q0Z83_095200); pyrimidine operon attenuation protein / uracil phosphoribosyltransferase: pyrR (Q0Z83_107760).
  UMP => Uridine. UMP + H2O <=> Uridine + Orthophosphate (R00963, EC 3.1.3.5). Catalysed by 5'-nucleotidase: Q0Z83_080880; 5'-nucleotidase: Q0Z83_070290; 5'/3'-nucleotidase: Q0Z83_074700.
  Uridine => UMP. ATP + Uridine <=> ADP + UMP (R00964, EC 2.7.1.48). Catalysed by uridine kinase: Q0Z83_059300.
  Uridine => UMP. GTP + Uridine <=> GDP + UMP (R00968, EC 2.7.1.48). Catalysed by uridine kinase: Q0Z83_059300.
  Uridine => Uracil. Uridine + H2O <=> Uracil + D-Ribose (R01080, EC 3.2.2.3). Catalysed by inosine/uridine nucleosidase: rihA (Q0Z83_075020).
  CMP => Cytidine. CMP + H2O <=> Cytidine + Orthophosphate (R00511, EC 3.1.3.5). Catalysed by 5'-nucleotidase: Q0Z83_080880; 5'-nucleotidase: Q0Z83_070290; 5'/3'-nucleotidase: Q0Z83_074700.
  Cytidine => CMP. ATP + Cytidine <=> ADP + CMP (R00513, EC 2.7.1.48). Catalysed by uridine kinase: Q0Z83_059300.
  CMP <=> CDP. ATP + CMP <=> ADP + CDP (R00512, EC 2.7.4.25). Catalysed by CMP/dCMP kinase: cmk (Q0Z83_110020).
  Cytidine => CMP. GTP + Cytidine <=> GDP + CMP (R00517, EC 2.7.1.48). Catalysed by uridine kinase: Q0Z83_059300.
  Cytidine => Uridine. Cytidine + H2O <=> Uridine + Ammonia (R01878, EC 3.5.4.5). Catalysed by cytidine deaminase: Q0Z83_095050.
  dUMP => dUDP. ATP + dUMP <=> ADP + dUDP (R02098, EC 2.7.4.9). Catalysed by dTMP kinase: tmk, Q0Z83_084820, Q0Z83_111590, Q0Z83_111600.
  dUMP => Deoxyuridine. dUMP + H2O <=> Deoxyuridine + Orthophosphate (R02102, EC 3.1.3.5). Catalysed by 5'-nucleotidase: Q0Z83_080880; 5'-nucleotidase: Q0Z83_070290; 5'/3'-nucleotidase: Q0Z83_074700.
  Deoxyuridine => dUMP. ATP + Deoxyuridine <=> ADP + dUMP (R02099, EC 2.7.1.21). Catalysed by thymidine kinase: Q0Z83_028770, Q0Z83_062590.
  dCMP => Deoxycytidine. dCMP + H2O <=> Deoxycytidine + Orthophosphate (R01664, EC 3.1.3.5). Catalysed by 5'-nucleotidase: Q0Z83_080880; 5'-nucleotidase: Q0Z83_070290; 5'/3'-nucleotidase: Q0Z83_074700.
  dCMP <=> dCDP. ATP + dCMP <=> ADP + dCDP (R01665, EC 2.7.4.25). Catalysed by CMP/dCMP kinase: cmk.
  Deoxycytidine => Deoxyuridine. Deoxycytidine + H2O <=> Deoxyuridine + Ammonia (R02485, EC 3.5.4.5). Catalysed by cytidine deaminase: Q0Z83_095050.
  dCTP => dUTP. dCTP + H2O <=> dUTP + Ammonia (R02325, EC 3.5.4.13). Catalysed by dCTP deaminase: dcd (Q0Z83_087520).
  dTMP => Thymidine. dTMP + H2O <=> Thymidine + Orthophosphate (R01569, EC 3.1.3.5). Catalysed by 5'-nucleotidase: Q0Z83_080880; 5'-nucleotidase: Q0Z83_070290; 5'/3'-nucleotidase: Q0Z83_074700.
  Thymidine => dTMP. ATP + Thymidine <=> ADP + dTMP (R01567, EC 2.7.1.21). Catalysed by thymidine kinase: Q0Z83_028770, Q0Z83_062590.
  Thymidine <=> Thymine. Thymidine + Orthophosphate <=> Thymine + 2-Deoxy-D-ribose 1-phosphate (R01570, EC 2.4.2.4). Catalysed by thymidine phosphorylase: Q0Z83_095060.
  dTTP => dTMP. dTTP + H2O <=> dTMP + Diphosphate (R11323, EC 3.6.1.-). Catalysed by nucleoside triphosphate pyrophosphatase: Q0Z83_095410.
  Inosine => Hypoxanthine. Inosine + H2O <=> Hypoxanthine + D-Ribose (R01770, EC 3.2.2.2). Catalysed by inosine/uridine nucleosidase: rihA.
  Adenosine <=> AMP. ATP + Adenosine <=> ADP + AMP (R00185, EC 2.7.1.20). Catalysed by adenosine kinase: Q0Z83_073290.
  Adenosine <=> Adenine. Adenosine + Orthophosphate <=> Adenine + alpha-D-Ribose 1-phosphate (R01561, EC 2.4.2.1). Catalysed by purine-nucleoside phosphorylase: deoD.
  Xanthine => Xanthosine 5'-phosphate. Xanthosine 5'-phosphate + Diphosphate <=> Xanthine + 5-Phospho-alpha-D-ribose 1-diphosphate (R02142, EC 2.4.2.8). Catalysed by hypoxanthine phosphoribosyltransferase: hpt.
  Xanthosine 5'-phosphate => Xanthosine. Xanthosine 5'-phosphate + H2O <=> Xanthosine + Orthophosphate (R02719, EC 3.1.3.5). Catalysed by 5'-nucleotidase: Q0Z83_080880; 5'-nucleotidase: Q0Z83_070290; 5'/3'-nucleotidase: Q0Z83_074700.
  Xanthosine <=> Xanthine. Xanthosine + Orthophosphate <=> Xanthine + alpha-D-Ribose 1-phosphate (R02297, EC 2.4.2.1). Catalysed by purine-nucleoside phosphorylase: deoD.
  UTP => UMP. UTP + H2O <=> UMP + Diphosphate (R00662, EC 3.6.1.-). Catalysed by nucleoside triphosphate pyrophosphatase: Q0Z83_095410.
  CTP => CMP. CTP + H2O <=> CMP + Diphosphate (R00515, EC 3.6.1.-). Catalysed by nucleoside triphosphate pyrophosphatase: Q0Z83_095410.
  XTP => Xanthosine 5'-phosphate. XTP + H2O <=> Xanthosine 5'-phosphate + Diphosphate (R02720, EC 3.6.1.66). Catalysed by XTP/dITP diphosphohydrolase: rdgB (Q0Z83_078500).
  dIDP <=> dITP. ATP + dIDP <=> ADP + dITP (R03530, EC 2.7.4.6). Catalysed by nucleoside-diphosphate kinase: ndk.
  dITP => 2'-Deoxyinosine 5'-phosphate. dITP + H2O <=> 2'-Deoxyinosine 5'-phosphate + Diphosphate (R03531, EC 3.6.1.66). Catalysed by XTP/dITP diphosphohydrolase: rdgB.
  2'-Deoxyinosine 5'-phosphate => Deoxyinosine. 2'-Deoxyinosine 5'-phosphate + H2O <=> Deoxyinosine + Orthophosphate (R12958, EC 3.1.3.5). Catalysed by 5'-nucleotidase: Q0Z83_080880; 5'-nucleotidase: Q0Z83_070290; 5'/3'-nucleotidase: Q0Z83_074700.
  Deoxyinosine <=> Hypoxanthine. Deoxyinosine + Orthophosphate <=> Hypoxanthine + 2-Deoxy-D-ribose 1-phosphate (R02748, EC 2.4.2.1). Catalysed by purine-nucleoside phosphorylase: deoD.
  IDP <=> ITP. ATP + IDP <=> ADP + ITP (R00722, EC 2.7.4.6). Catalysed by nucleoside-diphosphate kinase: ndk.
  dAMP <=> dADP. ATP + dAMP <=> ADP + dADP (R01547, EC 2.7.4.3). Catalysed by adenylate kinase: Q0Z83_081750, Q0Z83_108800.
  dAMP => Deoxyadenosine. dAMP + H2O <=> Deoxyadenosine + Orthophosphate (R02088, EC 3.1.3.5). Catalysed by 5'-nucleotidase: Q0Z83_080880; 5'-nucleotidase: Q0Z83_070290; 5'/3'-nucleotidase: Q0Z83_074700.
  Deoxyadenosine => Deoxyinosine. Deoxyadenosine + H2O <=> Deoxyinosine + Ammonia (R02556, EC 3.5.4.4). Catalysed by adenosine deaminase: Q0Z83_095090.
  Deoxyadenosine <=> Adenine. Deoxyadenosine + Orthophosphate <=> Adenine + 2-Deoxy-D-ribose 1-phosphate (R02557, EC 2.4.2.1). Catalysed by purine-nucleoside phosphorylase: deoD.

This pathway is Nucleotide metabolism - Actinoplanes sichuanensis.
KEGG pathway asic01232
Class: Pathway map

## Modules complete in this genome
  Adenine ribonucleotide biosynthesis, IMP => ADP,ATP (M00049)
  Guanine ribonucleotide biosynthesis, IMP => GDP,GTP (M00050)
  Pyrimidine ribonucleotide biosynthesis, UMP => UDP/UTP,CDP/CTP (M00052)
  Deoxyribonucleotide biosynthesis, ADP/GDP/CDP/UDP => dATP/dGTP/dCTP/dUTP (M00053)
